One subsystem of AGORA2 Roseburia inulinivorans DSM 16841, a genome-scale metabolic model of Roseburia inulinivorans DSM 16841, version 2.01: 28 reactions and 34 genes.

1. alcohol dehydrogenase (ethanol), EC 1.1.1.1, 1.1.1.71
   Ethanol + Nicotinamide adenine dinucleotide <=> Acetaldehyde + proton + Nicotinamide adenine dinucleotide - reduced  (cytosol)
   Genes: 622312.4.peg.2556

2. Aldehyde Dehydrogenase (Acetaldehyde, NAD), EC 1.2.1.3, 1.2.1.5
   Acetaldehyde + Water + Nicotinamide adenine dinucleotide => Acetate + 2 proton + Nicotinamide adenine dinucleotide - reduced  (cytosol)
   Genes: 622312.4.peg.3048

3. alcohol dehydrogenase (propanol), EC 1.1.1.1, 1.1.1.2, 1.1.1.202
   proton + Nicotinamide adenine dinucleotide - reduced + Propanal => Nicotinamide adenine dinucleotide + 1-Propanol  (cytosol)

4. Enolase, EC 4.2.1.11
   D-Glycerate 2-phosphate <=> Water + Phosphoenolpyruvate  (cytosol)
   Genes: 622312.4.667_3.peg

5. Pyruvate Kinase, EC 2.7.1.40
   ADP + proton + Phosphoenolpyruvate => ATP + Pyruvate  (cytosol)
   Genes: 622312.4.3942_36.peg

6. L-Lactate Dehydrogenase, EC 1.1.1.27
   L-lactate + Nicotinamide adenine dinucleotide <=> proton + Nicotinamide adenine dinucleotide - reduced + Pyruvate  (cytosol)
   Genes: 622312.4.peg.2500 or 622312.4.peg.2568

7. Pyruvate,phosphate dikinase., EC 2.7.9.1
   ATP + hydrogenphosphate + Pyruvate => AMP + proton + Phosphoenolpyruvate + Diphosphate  (cytosol)
   Genes: 622312.4.peg.2529

8. fructose-1-phosphate kinase, EC 2.7.1.56
   ATP + D-Fructose 1-phosphate => ADP + D-Fructose 1,6-bisphosphate + proton  (cytosol)
   Genes: 622312.4.peg.3908

9. Fructose-Bisphosphate Aldolase, EC 4.1.2.13
   D-Fructose 1,6-bisphosphate <=> Dihydroxyacetone phosphate + Glyceraldehyde 3-phosphate  (cytosol)
   Genes: 622312.4.2433_5.peg or 622312.4.3093_5.peg

10. Triose-Phosphate Isomerase, EC 5.3.1.1
   Dihydroxyacetone phosphate <=> Glyceraldehyde 3-phosphate  (cytosol)
   Genes: 622312.4.2110_45.peg or 622312.4.2434_45.peg

11. Glyceraldehyde-3-Phosphate Dehydrogenase, EC 1.2.1.12, 1.2.1.59
   Glyceraldehyde 3-phosphate + Nicotinamide adenine dinucleotide + hydrogenphosphate <=> 3-Phospho-D-glyceroyl phosphate + proton + Nicotinamide adenine dinucleotide - reduced  (cytosol)
   Genes: 622312.4.2112_11.peg

12. Acylphosphatase, EC 3.6.1.7
   3-Phospho-D-glyceroyl phosphate + Water => 3-Phospho-D-glycerate + proton + hydrogenphosphate  (cytosol)
   Genes: 622312.4.peg.2899

13. Phosphoglycerate Kinase, EC 2.7.2.3
   3-Phospho-D-glycerate + ATP <=> 3-Phospho-D-glyceroyl phosphate + ADP  (cytosol)
   Genes: 622312.4.2111_30.peg

14. Phosphoglycerate Mutase, EC 5.4.2.1, 5.4.2.11, 5.4.2.12
   D-Glycerate 2-phosphate <=> 3-Phospho-D-glycerate  (cytosol)
   Genes: 622312.4.642_33.peg

15. Fructose-Bisphosphatase, EC 3.1.3.11
   D-Fructose 1,6-bisphosphate + Water => D-Fructose 6-phosphate + hydrogenphosphate  (cytosol)
   Genes: 622312.4.274_9.peg

16. beta-D-Glucose 6-phosphate ketol-isomerase, EC 5.3.1.9
   beta-D-glucose 6-phosphate <=> D-Fructose 6-phosphate  (cytosol)
   Genes: 622312.4.peg.2431 or 622312.4.peg.393

17. Phosphofructokinase, EC 2.7.1.11
   ATP + D-Fructose 6-phosphate => ADP + D-Fructose 1,6-bisphosphate + proton  (cytosol)
   Genes: 622312.4.2224_22.peg or 622312.4.398_22.peg

18. Pyrophosphate--fructose 6-phosphate 1-phosphotransferase, beta subunit (EC 2.7.1.90)
   D-Fructose 6-phosphate + Diphosphate => D-Fructose 1,6-bisphosphate + proton + hydrogenphosphate  (cytosol)
   Genes: 622312.4.1940_26.peg or 622312.4.2432_26.peg

19. Glucose-6-Phosphate Isomerase, EC 5.3.1.9
   D-Glucose 6-phosphate <=> D-Fructose 6-phosphate  (cytosol)
   Genes: 622312.4.2431_27.peg or 622312.4.393_27.peg

20. aldose 1-epimerase (glucose), reversible, EC 5.1.3.3
   beta D-glucose <=> D-glucose  (cytosol)
   Genes: 622312.4.peg.2760 or 622312.4.peg.3881

21. Hexokinase (D-Glucose:ATP), EC 2.7.1.1, 2.7.1.2
   ATP + D-glucose => ADP + D-Glucose 6-phosphate + proton  (cytosol)
   Genes: 622312.4.peg.3551

22. alpha-D-Glucose 6-phosphate ketol-isomerase, EC 5.3.1.9
   D-Glucose 6-phosphate <=> beta-D-glucose 6-phosphate  (cytosol)
   Genes: 622312.4.peg.2431 or 622312.4.peg.393

23. glucose-1-phosphate adenylyltransferase, EC 2.7.7.27
   ATP + D-Glucose 1-phosphate + proton => ADP alpha-D-glucoside(2-) + Diphosphate  (cytosol)
   Genes: 622312.4.peg.1313 and 622312.4.peg.1314

24. ATPD-glucose 6-phosphotransferase, EC 2.7.1.1
   ATP + beta D-glucose => ADP + beta-D-glucose 6-phosphate + proton  (cytosol)
   Genes: 622312.4.peg.3551

25. pyruvate dehydrogenase (dihydrolipoamide) reversible, EC 2.3.1.12
   S-Acetyldihydrolipoamide + Coenzyme A <=> Acetyl-CoA + dihydrolipoamide  (cytosol)

26. pyruvate dehydrogenase (dihydrolipoamide dehydrogenase), EC 1.8.1.4
   dihydrolipoamide + Nicotinamide adenine dinucleotide => proton + lipoamide + Nicotinamide adenine dinucleotide - reduced  (cytosol)

27. Phosphofructokinase, EC 2.7.1.11
   ATP + D-Tagatose 6-phosphate => ADP + proton + D-Tagatose 1,6-biphosphate  (cytosol)
   Genes: (622312.4.peg.1940 and 622312.4.peg.2432) or 622312.4.peg.2224 or 622312.4.peg.3908 or 622312.4.peg.398

28. D-Glyceraldehyde:NAD+ Oxidoreductase Ec:1.2.1.3
   D-Glyceraldehyde + Water + Nicotinamide adenine dinucleotide <=> D-glycerate + 2 proton + Nicotinamide adenine dinucleotide - reduced  (cytosol)
   Genes: 622312.4.peg.3048

Genes: 622312.4.peg.2899, 622312.4.peg.2556, 622312.4.peg.3048, 622312.4.667_3.peg, 622312.4.2433_5.peg, 622312.4.3093_5.peg, 622312.4.274_9.peg, 622312.4.peg.3908, 622312.4.peg.2431, 622312.4.peg.393, 622312.4.peg.2760, 622312.4.peg.3881, 622312.4.2112_11.peg, 622312.4.peg.1313, 622312.4.peg.1314, 622312.4.peg.3551, 622312.4.peg.2500, 622312.4.peg.2568, 622312.4.2224_22.peg, 622312.4.398_22.peg, 622312.4.1940_26.peg, 622312.4.2432_26.peg, 622312.4.peg.1940, 622312.4.peg.2432, 622312.4.peg.2224, 622312.4.peg.398, 622312.4.2431_27.peg, 622312.4.393_27.peg, 622312.4.2111_30.peg, 622312.4.642_33.peg, 622312.4.peg.2529, 622312.4.3942_36.peg, 622312.4.2110_45.peg, 622312.4.2434_45.peg

Subsystem: Glycolysis/gluconeogenesis